D-Alanine metabolism in Hydrogenobacter thermophilus (strain DSM 6534 / IAM 12695 / TK-6)
Subsystem of Path2Models BMID000000142515, a genome-scale metabolic model of Hydrogenobacter thermophilus (strain DSM 6534 / IAM 12695 / TK-6). It holds 2 reactions and 4 genes.
The model assigns no subsystems; reactions are grouped by the KEGG pathway of their KEGG reaction, so a group may be only a fragment of its pathway. Arrows are two-way because the pipeline did not curate directions.

1. D-alanine:D-alanine ligase (ADP-forming) (MNXR614_i), EC 6.3.2.4
   H(+) + D-alanyl-D-alanine + ADP + phosphate <-> 2 D-alanine zwitterion + ATP  (intracellular)
   Genes: Hydth_1782 or MetaCyc_GC72_1455_MONOMER
   KEGG R01150

2. alanine racemase (MNXR626_i), EC 5.1.1.1
   D-alanine zwitterion <-> L-alanine zwitterion  (intracellular)
   Genes: Hydth_0754 or MetaCyc_GC72_1341_MONOMER
   KEGG R00401